Isoquinoline alkaloid biosynthesis in Bacillus cereus IS075
Subsystem of AGORA2 Bacillus cereus IS075, a genome-scale metabolic model of Bacillus cereus IS075, version 2.01. It holds 4 reactions and 5 genes.

- 1,2-Dehydroreticulinium + NADPH ⇌ NADP+ + (R)-Reticuline in the cytosol. (R)-reticuline:NADP+ oxidoreductase, encoded by IAU_RS03920.
- S-Adenosyl-L-methionine + Phospholipid olefinic fatty acid ⇌ S-Adenosyl-L-homocysteine + H+ + Phospholipid methylene fatty acid in the cytosol. S-Adenosyl-L-methionine:unsaturated-phospholipid methyltransferase, encoded by WP_001187667.1 or IAU_RS08540.
- Avermectin B2a aglycone + S-Adenosyl-L-methionine ⇌ S-Adenosyl-L-homocysteine + Avermectin A2a aglycone + H+ in the cytosol. S-Adenosyl-L-methionine: Avermectin B2a aglycone methyltransferase, encoded by IAU_RS10050 or WP_000428846.1.
- S-Adenosyl-L-methionine + Epinorgalanthamine ⇌ S-Adenosyl-L-homocysteine + Galanthamine + H+ in the cytosol. S-adenosyl-L-homocysteine:Norgalanthamine N-methyltransferase, encoded by WP_000428846.1 or IAU_RS10050.

Genes: IAU_RS03920, WP_001187667.1, IAU_RS08540, IAU_RS10050, WP_000428846.1